De Novo Triacylglycerol Biosynthesis TG(i-20:0/a-25:0/10:0) (PW149460)

Organism: Mus musculus
Category: Metabolic
Propagated by homology from PW041234

Description:
A triglyceride (TG, triacylglycerol, TAG, or triacylglyceride) is an ester derived from glycerol and three fatty acids. Triglycerides are the main constituents of body fat in humans and other animals, as well as vegetable fat. They are also present in the blood to enable the bidirectional transference of adipose fat and blood glucose from the liver, and are a major component of human skin oils. (Wikipedia) De novo biosynthesis of triglycerides is also known as the phosphatidic acid pathway, and it is mainly associated with the liver and adipose tissue. All membrane-localized enzymes are coloured dark green in the image. First, dihydroxyacetone phosphate (or glycerone phosphate) from glycolysis is used by the cytosolic enzyme glycerol-3-phosphate dehydrogenase [NAD(+)] to synthesize sn-glycerol 3-phosphate. Second, the mitochondrial outer membrane enzyme glycerol-3-phosphate acyltransferase esterifies an acyl-group to the sn-1 position of sn-glycerol 3-phosphate to form 1-acyl-sn-glycerol 3-phosphate (lysophosphatidic acid or LPA). The next three steps are localized to the endoplasmic reticulum membrane. The enzyme 1-acyl-sn-glycerol-3-phosphate acyltransferase converts LPA into phosphatidic acid (1,2-diacyl-sn-glycerol 3-phosphate) by esterifying an acyl-group to the sn-2 position of the glycerol backbone. Next, magnesium-dependent phosphatidate phosphatase catalyzes the conversion of phosphatidic acid into diacylglycerol. Last, the enzyme diacylglycerol O-acyltransferase synthesizes triacylglycerol from diacylglycerol and a fatty acyl-CoA.

Reactions among these elements:
1. Dihydroxyacetone phosphate + NADH => Glycerol 3-phosphate + NAD; enzyme: Glycerol-3-phosphate dehydrogenase [NAD(+)], cytoplasmic (Gpd1)
2. Isoeicosanoyl-CoA + Glycerol 3-phosphate => Coenzyme A + LysoPA(i-20:0/0:0); enzyme: Glycerol-3-phosphate acyltransferase (Gpam)
3. LysoPA(i-20:0/0:0) + Anteisopentacosanoyl-CoA => Coenzyme A + PA(i-20:0/a-25:0); enzyme: 1-Acyl-sn-glycerol-3-phosphate acyltransferase
4. PA(i-20:0/a-25:0) + Water => DG(i-20:0/a-25:0/0:0) + Phosphate; enzyme: Phosphatidate phosphatase
5. DG(i-20:0/a-25:0/0:0) + Decanoyl-CoA => TG(i-20:0/a-25:0/10:0) + Coenzyme A; enzyme: Diacylglycerol O-acyltransferase

Proteins:
Glycerol-3-phosphate dehydrogenase [NAD(+)], cytoplasmic (Gpd1, P13707)

Metabolites:
Anteisopentacosanoyl-CoA; Coenzyme A; Decanoyl-CoA; DG(i-20:0/a-25:0/0:0); Dihydroxyacetone phosphate; Glycerol 3-phosphate; Hydrogen Ion; Isoeicosanoyl-CoA; LysoPA(i-20:0/0:0); NAD; NADH; PA(i-20:0/a-25:0); Phosphate; TG(i-20:0/a-25:0/10:0); Water